One subsystem of Bacteroides sp. 3_1_23 (cgj-tang/MAMBO_MCMC_run), a genome-scale metabolic model of Bacteroides sp.: 4 reactions and 6 genes.
The model file names no subsystems; reactions are grouped by the subsystem or pathway that their identifiers have in BiGG, VMH, KEGG or MetaCyc, so a group may be only a fragment of its pathway.

- CMP-3-deoxy-D-manno-octulosonate + KDO-lipid IV(A) ⇌ CMP + proton + KDO(2)-lipid IV(A) in the cytosol. 3-deoxy-D-manno-octulosonic acid transferase (EC 2.4.99.13), encoded by 0000000.0.peg.686 [g194].
- D-Arabinose 5-phosphate + Water + Phosphoenolpyruvate ⇌ 3-Deoxy-D-manno-octulosonate 8-phosphate + hydrogenphosphate in the cytosol. 3-deoxy-D-manno-octulosonic-acid 8-phosphate synthease, reversible (EC 2.5.1.55), encoded by 0000000.0.peg.4430 [g444].
- Sedoheptulose 7-phosphate ⇌ D-Glycero-D-manno-heptose 7-phosphate in the cytosol. sedoheptulose 7-phosphate isomerase (reversible) (EC 5.3.1.-), encoded by 0000000.0.peg.1218 [g694] or 0000000.0.peg.2462 [g695].
- dTDP-4-dehydro-6-deoxy-L-mannose(2-) + proton + Nicotinamide adenine dinucleotide phosphate - reduced ⇌ dTDP-L-rhamnose + Nicotinamide adenine dinucleotide phosphate in the cytosol. dTDP-4-dehydrorhamnose reductase, reversible (EC 1.1.1.133), encoded by 0000000.0.peg.4846 [g724] or 0000000.0.peg.537 [g725].

Subsystem: Lipopolysaccharide biosynthesis